Starch and sucrose metabolism in Enterococcus durans
Subsystem of 53345.74 (emmamglass/PATHGENN), a genome-scale metabolic model of Enterococcus durans. It holds 14 reactions and 21 genes.
The model file names no subsystems; reactions are grouped by the subsystem or pathway that their identifiers have in BiGG, VMH, KEGG or MetaCyc, so a group may be only a fragment of its pathway.
Gene identifiers with a prefix, such as edu:LIU_08025, appear to be sequence matches in KEGG and can belong to other species.

1. D-Glucoside glucohydrolase (rxn06403_c), EC 3.2.1.21
   D-Glucoside + H2O ⇌ ROH + D-Glucose  (cytosol)
   Genes: edu:LIU_08025 or now:GBF35_11770 or noa:BKM31_32915

2. Cellobiose Glucohydrolase (rxn33580_c), EC 3.2.1.21
   CELB + H2O ⇌ 2 beta-D-Glucose  (cytosol)
   Genes: edu:LIU_08025 or now:GBF35_11770 or noa:BKM31_32915

3. Isomaltose 6-alpha-D-glucanohydrolase (rxn15233_c), EC 3.2.1.10
   Brachiose + H2O ⇌ beta-D-Glucose + ALPHA-D-GLUCOSE  (cytosol)
   Genes: cbe:Cbei_0735

4. Alpha,Alpha-Trehalose-6-Phosphate Phosphoglucohydrolase (rxn15073_c), EC 3.2.1.122
   Trehalose 6-phosphate + H2O ⇌ ALPHA-D-GLUCOSE + 6-O-phosphonato-alpha-D-glucopyranose  (cytosol)
   Genes: edu:LIU_13175 or elp:P12B_c3817

5. Maltose-6'-phosphate 6-phosphoglucohydrolase (rxn15075_c), EC 3.2.1.122
   H2O + maltose-6-phosphate ⇌ ALPHA-D-GLUCOSE + 6-O-phosphonato-alpha-D-glucopyranose  (cytosol)
   Genes: elp:P12B_c3817

6. Maltose:phosphate 1-beta-D-glucosyltransferase (rxn15222_c), EC 2.4.1.8
   beta-D-Glucose 1-phosphate + ALPHA-D-GLUCOSE → Phosphate + Maltose  (cytosol)
   Genes: edu:LIU_00015

7. Protein-N(pai)-phosphohistidine:sugar N(pai)-phosphotransferase (rxn15449_c), EC 2.7.1.69
   Maltose + Protein N-pros-phosphohistidine ⇌ maltose-6-phosphate + Protein histidine  (cytosol)
   Genes: edu:LIU_04200 or edu:LIU_04435 or lrn:CMV25_11085

8. rxn11965 (rxn11965_c), EC 2.7.1.69
   TRHL + Protein N-pros-phosphohistidine ⇌ Trehalose 6-phosphate + Protein histidine  (cytosol)
   Genes: edu:LIU_04435

9. R06212 (rxn15604_c), EC 2.7.1.69
   Sucrose + Protein N-pros-phosphohistidine ⇌ 6-Phosphosucrose + Protein histidine  (cytosol)
   Genes: edu:LIU_04715 or ceu:A7L45_02215 or ssq:SSUD9_1825 or rum:CK1_30570

10. maltose glucohydrolase (rxn32595_c), EC 3.2.1.20
   H2O + Maltose ⇌ 2 ALPHA-D-GLUCOSE  (cytosol)
   Genes: edu:LIU_08240

11. R06088 (rxn28256_c), EC 3.2.1.20, 3.2.1.26, 3.2.1.48
   H2O + Sucrose ⇌ ALPHA-D-GLUCOSE + FRUCTOSE  (cytosol)
   Genes: edu:LIU_08240

12. Hexokinase (rxn38344_c), EC 2.7.1.1, 2.7.1.4
   FRUCTOSE + ATP ⇌ ADP + H+ + 6-O-phosphonato-beta-D-fructofuranose  (cytosol)
   Genes: ehr:EHR_06535

13. beta-D-Glucose 1-phosphate 1,6-phosphomutase (rxn01967_c), EC 5.4.2.6
   beta-D-Glucose 1-phosphate ⇌ beta-D-Glucose 6-phosphate  (cytosol)
   Genes: edu:LIU_04635 or edu:LIU_00020 or ega:AL523_01435

14. 1,4-alpha-D-Glucan:orthophosphate alpha-D-glucosyltransferase (rxn31426_c), EC 2.4.1.1
   Amylose + Glucose-1-phosphate ⇌ Starch + Phosphate  (cytosol)
   Genes: theu:HPC62_18380 or let:O77CONTIG1_04657